Lightreactions in an organism or community that the file does not name (part 9 of 12)
Subsystem of Model Exported from COBRA Toolbox (emilpaulitz/PCM), a genome-scale metabolic model of an organism or community that the file does not name. It holds 7 reactions and 102 genes.

(continued) AtCg00570 and AtCg00580 and AtCg00690 and AtCg00700 and ATZin9_1G15510 and ATZin9_1G42340 and ATZin9_1G59980 and ATZin9_1G70640 and ATZin9_2G15290 and ATZin9_2G30920 and ATZin9_3G30300 and ATZin9_3G46220 and ATZin9_4G28790) or (ATZin9_CG10140 and ATZin9_CG10440 and ATZin9_CG10550 and ATZin9_CG10930 and AtCg00070 and AtCg00080 and AtCg00220 and AtCg00270 and AtCg00300 and AtCg00550 and AtCg00560 and AtCg00570 and AtCg00580 and AtCg00690 and AtCg00700 and ATZin9_1G15510 and ATZin9_1G42340 and ATZin9_1G59980 and ATZin9_1G70640 and ATZin9_2G15290 and ATZin9_2G30920 and ATZin9_3G30300 and ATZin9_3G46220 and ATZin9_4G28790) or (ATZin9_CG10140 and ATZin9_CG10440 and ATZin9_CG10540 and ATZin9_CG10940 and AtCg00070 and AtCg00080 and AtCg00220 and AtCg00270 and AtCg00300 and AtCg00550 and AtCg00560 and AtCg00570 and AtCg00580 and AtCg00690 and AtCg00700 and ATZin9_1G15510 and ATZin9_1G42340 and ATZin9_1G59980 and ATZin9_1G70640 and ATZin9_2G15290 and ATZin9_2G30920 and ATZin9_3G30300 and ATZin9_3G46220 and ATZin9_4G28790) or (ATZin9_CG10200 and ATZin9_CG10320 and ATZin9_CG10330 and ATZin9_CG11200 and AtCg00070 and AtCg00080 and AtCg00220 and AtCg00270 and AtCg00300 and AtCg00550 and AtCg00560 and AtCg00570 and AtCg00580 and AtCg00690 and AtCg00700 and ATZin9_1G15510 and ATZin9_1G42340 and ATZin9_1G59980 and ATZin9_1G70640 and ATZin9_2G15290 and ATZin9_2G30920 and ATZin9_3G30300 and ATZin9_3G46220 and ATZin9_4G28790) or (ATZin9_CG10040 and ATZin9_CG10200 and ATZin9_CG10870 and ATZin9_CG10930 and AtCg00070 and AtCg00080 and AtCg00220 and AtCg00270 and AtCg00300 and AtCg00550 and AtCg00560 and AtCg00570 and AtCg00580 and AtCg00690 and AtCg00700 and ATZin9_1G15510 and ATZin9_1G42340 and ATZin9_1G59980 and ATZin9_1G70640 and ATZin9_2G15290 and ATZin9_2G30920 and ATZin9_3G30300 and ATZin9_3G46220 and ATZin9_4G28790) or (ATZin9_CG10040 and ATZin9_CG10200 and ATZin9_CG10860 and ATZin9_CG10940 and AtCg00070 and AtCg00080 and AtCg00220 and AtCg00270 and AtCg00300 and AtCg00550 and AtCg00560 and AtCg00570 and AtCg00580 and AtCg00690 and AtCg00700 and ATZin9_1G15510 and ATZin9_1G42340 and ATZin9_1G59980 and ATZin9_1G70640 and ATZin9_2G15290 and ATZin9_2G30920 and ATZin9_3G30300 and ATZin9_3G46220 and ATZin9_4G28790) or (ATZin9_CG10140 and ATZin9_CG10200 and ATZin9_CG10800 and ATZin9_CG10860 and AtCg00070 and AtCg00080 and AtCg00220 and AtCg00270 and AtCg00300 and AtCg00550 and AtCg00560 and AtCg00570 and AtCg00580 and AtCg00690 and AtCg00700 and ATZin9_1G15510 and ATZin9_1G42340 and ATZin9_1G59980 and ATZin9_1G70640 and ATZin9_2G15290 and ATZin9_2G30920 and ATZin9_3G30300 and ATZin9_3G46220 and ATZin9_4G28790) or (ATZin9_CG10140 and ATZin9_CG10200 and ATZin9_CG10790 and ATZin9_CG10870 and AtCg00070 and AtCg00080 and AtCg00220 and AtCg00270 and AtCg00300 and AtCg00550 and AtCg00560 and AtCg00570 and AtCg00580 and AtCg00690 and AtCg00700 and ATZin9_1G15510 and ATZin9_1G42340 and ATZin9_1G59980 and ATZin9_1G70640 and ATZin9_2G15290 and ATZin9_2G30920 and ATZin9_3G30300 and ATZin9_3G46220 and ATZin9_4G28790) or (ATZin9_CG10200 and ATZin9_CG10320 and ATZin9_CG10330 and ATZin9_CG11140 and AtCg00070 and AtCg00080 and AtCg00220 and AtCg00270 and AtCg00300 and AtCg00550 and AtCg00560 and AtCg00570 and AtCg00580 and AtCg00690 and AtCg00700 and ATZin9_1G15510 and ATZin9_1G42340 and ATZin9_1G59980 and ATZin9_1G70640 and ATZin9_2G15290 and ATZin9_2G30920 and ATZin9_3G30300 and ATZin9_3G46220 and ATZin9_4G28790) or (ATZin9_CG10140 and ATZin9_CG10440 and ATZin9_CG10550 and ATZin9_CG10860 and AtCg00070 and AtCg00080 and AtCg00220 and AtCg00270 and AtCg00300 and AtCg00550 and AtCg00560 and AtCg00570 and AtCg00580 and AtCg00690 and AtCg00700 and ATZin9_1G15510 and ATZin9_1G42340 and ATZin9_1G59980 and ATZin9_1G70640 and ATZin9_2G15290 and ATZin9_2G30920 and ATZin9_3G30300 and ATZin9_3G46220 and ATZin9_4G28790) or (ATZin9_CG10140 and ATZin9_CG10440 and ATZin9_CG10540 and ATZin9_CG10870 and AtCg00070 and AtCg00080 and AtCg00220 and AtCg00270 and AtCg00300 and AtCg00550 and AtCg00560 and AtCg00570 and AtCg00580 and AtCg00690 and AtCg00700 and ATZin9_1G15510 and ATZin9_1G42340 and ATZin9_1G59980 and ATZin9_1G70640 and ATZin9_2G15290 and ATZin9_2G30920 and ATZin9_3G30300 and ATZin9_3G46220 and ATZin9_4G28790) or (ATZin9_CG10040 and ATZin9_CG10200 and ATZin9_CG10860 and ATZin9_CG10870 and AtCg00070 and AtCg00080 and AtCg00220 and AtCg00270 and AtCg00300 and AtCg00550 and AtCg00560 and AtCg00570 and AtCg00580 and AtCg00690 and AtCg00700 and ATZin9_1G15510 and ATZin9_1G42340 and ATZin9_1G59980 and ATZin9_1G70640 and ATZin9_2G15290 and ATZin9_2G30920 and ATZin9_3G30300 and ATZin9_3G46220 and ATZin9_4G28790) or (ATZin9_CG10040 and ATZin9_CG10200 and ATZin9_CG10800 and ATZin9_CG10930 and AtCg00070 and AtCg00080 and AtCg00220 and AtCg00270 and AtCg00300 and AtCg00550 and AtCg00560 and AtCg00570 and AtCg00580 and AtCg00690 and AtCg00700 and ATZin9_1G15510 and ATZin9_1G42340 and ATZin9_1G59980 and ATZin9_1G70640 and ATZin9_2G15290 and ATZin9_2G30920 and ATZin9_3G30300 and ATZin9_3G46220 and ATZin9_4G28790) or (ATZin9_CG10040 and ATZin9_CG10200 and ATZin9_CG10790 and ATZin9_CG10940 and AtCg00070 and AtCg00080 and AtCg00220 and AtCg00270 and AtCg00300 and AtCg00550 and AtCg00560 and AtCg00570 and AtCg00580 and AtCg00690 and AtCg00700 and ATZin9_1G15510 and ATZin9_1G42340 and ATZin9_1G59980 and ATZin9_1G70640 and ATZin9_2G15290 and ATZin9_2G30920 and ATZin9_3G30300 and ATZin9_3G46220 and ATZin9_4G28790) or (ATZin9_CG10040 and ATZin9_CG10440 and ATZin9_CG10550 and ATZin9_CG10930 and AtCg00070 and AtCg00080 and AtCg00220 and AtCg00270 and AtCg00300 and AtCg00550 and AtCg00560 and AtCg00570 and AtCg00580 and AtCg00690 and AtCg00700 and ATZin9_1G15510 and ATZin9_1G42340 and ATZin9_1G59980 and ATZin9_1G70640 and ATZin9_2G15290 and ATZin9_2G30920 and ATZin9_3G30300 and ATZin9_3G46220 and ATZin9_4G28790) or (ATZin9_CG10040 and ATZin9_CG10440 and ATZin9_CG10540 and ATZin9_CG10940 and AtCg00070 and AtCg00080 and AtCg00220 and AtCg00270 and AtCg00300 and AtCg00550 and AtCg00560 and AtCg00570 and AtCg00580 and AtCg00690 and AtCg00700 and ATZin9_1G15510 and ATZin9_1G42340 and ATZin9_1G59980 and ATZin9_1G70640 and ATZin9_2G15290 and ATZin9_2G30920 and ATZin9_3G30300 and ATZin9_3G46220 and ATZin9_4G28790) or (ATZin9_CG10140 and ATZin9_CG10200 and ATZin9_CG10790 and ATZin9_CG10800 and AtCg00070 and AtCg00080 and AtCg00220 and AtCg00270 and AtCg00300 and AtCg00550 and AtCg00560 and AtCg00570 and AtCg00580 and AtCg00690 and AtCg00700 and ATZin9_1G15510 and ATZin9_1G42340 and ATZin9_1G59980 and ATZin9_1G70640 and ATZin9_2G15290 and ATZin9_2G30920 and ATZin9_3G30300 and ATZin9_3G46220 and ATZin9_4G28790) or (ATZin9_CG10140 and ATZin9_CG10440 and ATZin9_CG10550 and ATZin9_CG10790 and AtCg00070 and AtCg00080 and AtCg00220 and AtCg00270 and AtCg00300 and AtCg00550 and AtCg00560 and AtCg00570 and AtCg00580 and AtCg00690 and AtCg00700 and ATZin9_1G15510 and ATZin9_1G42340 and ATZin9_1G59980 and ATZin9_1G70640 and ATZin9_2G15290 and ATZin9_2G30920 and ATZin9_3G30300 and ATZin9_3G46220 and ATZin9_4G28790) or (ATZin9_CG10140 and ATZin9_CG10440 and ATZin9_CG10540 and ATZin9_CG10800 and AtCg00070 and AtCg00080 and AtCg00220 and AtCg00270 and AtCg00300 and AtCg00550 and AtCg00560 and AtCg00570 and AtCg00580 and AtCg00690 and AtCg00700 and ATZin9_1G15510 and ATZin9_1G42340 and ATZin9_1G59980 and ATZin9_1G70640 and ATZin9_2G15290 and ATZin9_2G30920 and ATZin9_3G30300 and ATZin9_3G46220 and ATZin9_4G28790) or (ATZin9_CG10040 and ATZin9_CG10200 and ATZin9_CG10800 and ATZin9_CG10860 and AtCg00070 and AtCg00080 and AtCg00220 and AtCg00270 and AtCg00300 and AtCg00550 and AtCg00560 and AtCg00570 and AtCg00580 and AtCg00690 and AtCg00700 and ATZin9_1G15510 and ATZin9_1G42340 and ATZin9_1G59980 and ATZin9_1G70640 and ATZin9_2G15290 and ATZin9_2G30920 and ATZin9_3G30300 and ATZin9_3G46220 and ATZin9_4G28790) or (ATZin9_CG10040 and ATZin9_CG10200 and ATZin9_CG10790 and ATZin9_CG10870 and AtCg00070 and AtCg00080 and AtCg00220 and AtCg00270 and AtCg00300 and AtCg00550 and AtCg00560 and AtCg00570 and AtCg00580 and AtCg00690 and AtCg00700 and ATZin9_1G15510 and ATZin9_1G42340 and ATZin9_1G59980 and ATZin9_1G70640 and ATZin9_2G15290 and ATZin9_2G30920 and ATZin9_3G30300 and ATZin9_3G46220 and ATZin9_4G28790) or (ATZin9_CG10040 and ATZin9_CG10440 and ATZin9_CG10550 and ATZin9_CG10860 and AtCg00070 and AtCg00080 and AtCg00220 and AtCg00270 and AtCg00300 and AtCg00550 and AtCg00560 and AtCg00570 and AtCg00580 and AtCg00690 and AtCg00700 and ATZin9_1G15510 and ATZin9_1G42340 and ATZin9_1G59980 and ATZin9_1G70640 and ATZin9_2G15290 and ATZin9_2G30920 and ATZin9_3G30300 and ATZin9_3G46220 and ATZin9_4G28790) or (ATZin9_CG10040 and ATZin9_CG10440 and ATZin9_CG10540 and ATZin9_CG10870 and AtCg00070 and AtCg00080 and AtCg00220 and AtCg00270 and AtCg00300 and AtCg00550 and AtCg00560 and AtCg00570 and AtCg00580 and AtCg00690 and AtCg00700 and ATZin9_1G15510 and ATZin9_1G42340 and ATZin9_1G59980 and ATZin9_1G70640 and ATZin9_2G15290 and ATZin9_2G30920 and ATZin9_3G30300 and ATZin9_3G46220 and ATZin9_4G28790) or (ATZin9_CG10140 and ATZin9_CG10330 and ATZin9_CG10440 and ATZin9_CG10930 and AtCg00070 and AtCg00080 and AtCg00220 and AtCg00270 and AtCg00300 and AtCg00550 and AtCg00560 and AtCg00570 and AtCg00580 and AtCg00690 and AtCg00700 and ATZin9_1G15510 and ATZin9_1G42340 and ATZin9_1G59980 and ATZin9_1G70640 and ATZin9_2G15290 and ATZin9_2G30920 and ATZin9_3G30300 and ATZin9_3G46220 and ATZin9_4G28790) or (ATZin9_CG10140 and ATZin9_CG10320 and ATZin9_CG10440 and ATZin9_CG10940 and AtCg00070 and AtCg00080 and AtCg00220 and AtCg00270 and AtCg00300 and AtCg00550 and AtCg00560 and AtCg00570 and AtCg00580 and AtCg00690 and AtCg00700 and ATZin9_1G15510 and ATZin9_1G42340 and ATZin9_1G59980 and ATZin9_1G70640 and ATZin9_2G15290 and ATZin9_2G30920 and ATZin9_3G30300 and ATZin9_3G46220 and ATZin9_4G28790) or (ATZin9_CG10040 and ATZin9_CG10200 and ATZin9_CG10790 and ATZin9_CG10800 and AtCg00070 and AtCg00080 and AtCg00220 and AtCg00270 and AtCg00300 and AtCg00550 and AtCg00560 and AtCg00570 and AtCg00580 and AtCg00690 and AtCg00700 and ATZin9_1G15510 and ATZin9_1G42340 and ATZin9_1G59980 and ATZin9_1G70640 and ATZin9_2G15290 and ATZin9_2G30920 and ATZin9_3G30300 and ATZin9_3G46220 and ATZin9_4G28790) or (ATZin9_CG10140 and ATZin9_CG10200 and ATZin9_CG10550 and ATZin9_CG10930 and AtCg00070 and AtCg00080 and AtCg00220 and AtCg00270 and AtCg00300 and AtCg00550 and AtCg00560 and AtCg00570 and AtCg00580 and AtCg00690 and AtCg00700 and ATZin9_1G15510 and ATZin9_1G42340 and ATZin9_1G59980 and ATZin9_1G70640 and ATZin9_2G15290 and ATZin9_2G30920 and ATZin9_3G30300 and ATZin9_3G46220 and ATZin9_4G28790) or (ATZin9_CG10140 and ATZin9_CG10200 and ATZin9_CG10540 and ATZin9_CG10940 and AtCg00070 and AtCg00080 and AtCg00220 and AtCg00270 and AtCg00300 and AtCg00550 and AtCg00560 and AtCg00570 and AtCg00580 and AtCg00690 and AtCg00700 and ATZin9_1G15510 and ATZin9_1G42340 and ATZin9_1G59980 and ATZin9_1G70640 and ATZin9_2G15290 and ATZin9_2G30920 and ATZin9_3G30300 and ATZin9_3G46220 and ATZin9_4G28790) or (ATZin9_CG10040 and ATZin9_CG10440 and ATZin9_CG10550 and ATZin9_CG10790 and AtCg00070 and AtCg00080 and AtCg00220 and AtCg00270 and AtCg00300 and AtCg00550 and AtCg00560 and AtCg00570 and AtCg00580 and AtCg00690 and AtCg00700 and ATZin9_1G15510 and ATZin9_1G42340 and ATZin9_1G59980 and ATZin9_1G70640 and ATZin9_2G15290 and ATZin9_2G30920 and ATZin9_3G30300 and ATZin9_3G46220 and ATZin9_4G28790) or (ATZin9_CG10040 and ATZin9_CG10440 and ATZin9_CG10540 and ATZin9_CG10800 and AtCg00070 and AtCg00080 and AtCg00220 and AtCg00270 and AtCg00300 and AtCg00550 and AtCg00560 and AtCg00570 and AtCg00580 and AtCg00690 and AtCg00700 and ATZin9_1G15510 and ATZin9_1G42340 and ATZin9_1G59980 and ATZin9_1G70640 and ATZin9_2G15290 and ATZin9_2G30920 and ATZin9_3G30300 and ATZin9_3G46220 and ATZin9_4G28790) or (ATZin9_CG10140 and ATZin9_CG10330 and ATZin9_CG10440 and ATZin9_CG10860 and AtCg00070 and AtCg00080 and AtCg00220 and AtCg00270 and AtCg00300 and AtCg00550 and AtCg00560 and AtCg00570 and AtCg00580 and AtCg00690 and AtCg00700 and ATZin9_1G15510 and ATZin9_1G42340 and ATZin9_1G59980 and ATZin9_1G70640 and ATZin9_2G15290 and ATZin9_2G30920 and ATZin9_3G30300 and ATZin9_3G46220 and ATZin9_4G28790) or (ATZin9_CG10140 and ATZin9_CG10320 and ATZin9_CG10440 and ATZin9_CG10870 and AtCg00070 and AtCg00080 and AtCg00220 and AtCg00270 and AtCg00300 and AtCg00550 and AtCg00560 and AtCg00570 and AtCg00580 and AtCg00690 and AtCg00700 and ATZin9_1G15510 and ATZin9_1G42340 and ATZin9_1G59980 and ATZin9_1G70640 and ATZin9_2G15290 and ATZin9_2G30920 and ATZin9_3G30300 and ATZin9_3G46220 and ATZin9_4G28790) or (ATZin9_CG10140 and ATZin9_CG10200 and ATZin9_CG10550 and ATZin9_CG10860 and AtCg00070 and AtCg00080 and AtCg00220 and AtCg00270 and AtCg00300 and AtCg00550 and AtCg00560 and AtCg00570 and AtCg00580 and AtCg00690 and AtCg00700 and ATZin9_1G15510 and ATZin9_1G42340 and ATZin9_1G59980 and ATZin9_1G70640 and ATZin9_2G15290 and ATZin9_2G30920 and ATZin9_3G30300 and ATZin9_3G46220 and ATZin9_4G28790) or (ATZin9_CG10140 and ATZin9_CG10200 and ATZin9_CG10540 and ATZin9_CG10870 and AtCg00070 and AtCg00080 and AtCg00220 and AtCg00270 and AtCg00300 and AtCg00550 and AtCg00560 and AtCg00570 and AtCg00580 and AtCg00690 and AtCg00700 and ATZin9_1G15510 and ATZin9_1G42340 and ATZin9_1G59980 and ATZin9_1G70640 and ATZin9_2G15290 and ATZin9_2G30920 and ATZin9_3G30300 and ATZin9_3G46220 and ATZin9_4G28790) or (ATZin9_CG10040 and ATZin9_CG10330 and ATZin9_CG10440 and ATZin9_CG10930 and AtCg00070 and AtCg00080 and AtCg00220 and AtCg00270 and AtCg00300 and AtCg00550 and AtCg00560 and AtCg00570 and AtCg00580 and AtCg00690 and AtCg00700 and ATZin9_1G15510 and ATZin9_1G42340 and ATZin9_1G59980 and ATZin9_1G70640 and ATZin9_2G15290 and ATZin9_2G30920 and ATZin9_3G30300 and ATZin9_3G46220 and ATZin9_4G28790) or (ATZin9_CG10040 and ATZin9_CG10320 and ATZin9_CG10440 and ATZin9_CG10940 and AtCg00070 and AtCg00080 and AtCg00220 and AtCg00270 and AtCg00300 and AtCg00550 and AtCg00560 and AtCg00570 and AtCg00580 and AtCg00690 and AtCg00700 and ATZin9_1G15510 and ATZin9_1G42340 and ATZin9_1G59980 and ATZin9_1G70640 and ATZin9_2G15290 and ATZin9_2G30920 and ATZin9_3G30300 and ATZin9_3G46220 and ATZin9_4G28790) or (ATZin9_CG10040 and ATZin9_CG10200 and ATZin9_CG10550 and ATZin9_CG10930 and AtCg00070 and AtCg00080 and AtCg00220 and AtCg00270 and AtCg00300 and AtCg00550 and AtCg00560 and AtCg00570 and AtCg00580 and AtCg00690 and AtCg00700 and ATZin9_1G15510 and ATZin9_1G42340 and ATZin9_1G59980 and ATZin9_1G70640 and ATZin9_2G15290 and ATZin9_2G30920 and ATZin9_3G30300 and ATZin9_3G46220 and ATZin9_4G28790) or (ATZin9_CG10040 and ATZin9_CG10200 and ATZin9_CG10540 and ATZin9_CG10940 and AtCg00070 and AtCg00080 and AtCg00220 and AtCg00270 and AtCg00300 and AtCg00550 and AtCg00560 and AtCg00570 and AtCg00580 and AtCg00690 and AtCg00700 and ATZin9_1G15510 and ATZin9_1G42340 and ATZin9_1G59980 and ATZin9_1G70640 and ATZin9_2G15290 and ATZin9_2G30920 and ATZin9_3G30300 and ATZin9_3G46220 and ATZin9_4G28790) or (ATZin9_CG10140 and ATZin9_CG10330 and ATZin9_CG10440 and ATZin9_CG10790 and AtCg00070 and AtCg00080 and AtCg00220 and AtCg00270 and AtCg00300 and AtCg00550 and AtCg00560 and AtCg00570 and AtCg00580 and AtCg00690 and AtCg00700 and ATZin9_1G15510 and ATZin9_1G42340 and ATZin9_1G59980 and ATZin9_1G70640 and ATZin9_2G15290 and ATZin9_2G30920 and ATZin9_3G30300 and ATZin9_3G46220 and ATZin9_4G28790) or (ATZin9_CG10140 and ATZin9_CG10320 and ATZin9_CG10440 and ATZin9_CG10800 and AtCg00070 and AtCg00080 and AtCg00220 and AtCg00270 and AtCg00300 and AtCg00550 and AtCg00560 and AtCg00570 and AtCg00580 and AtCg00690 and AtCg00700 and ATZin9_1G15510 and ATZin9_1G42340 and ATZin9_1G59980 and ATZin9_1G70640 and ATZin9_2G15290 and ATZin9_2G30920 and ATZin9_3G30300 and ATZin9_3G46220 and ATZin9_4G28790) or (ATZin9_CG10140 and ATZin9_CG10200 and ATZin9_CG10550 and ATZin9_CG10790 and AtCg00070 and AtCg00080 and AtCg00220 and AtCg00270 and AtCg00300 and AtCg00550 and AtCg00560 and AtCg00570 and AtCg00580 and AtCg00690 and AtCg00700 and ATZin9_1G15510 and ATZin9_1G42340 and ATZin9_1G59980 and ATZin9_1G70640 and ATZin9_2G15290 and ATZin9_2G30920 and ATZin9_3G30300 and ATZin9_3G46220 and ATZin9_4G28790) or (ATZin9_CG10140 and ATZin9_CG10200 and ATZin9_CG10540 and ATZin9_CG10800 and AtCg00070 and AtCg00080 and AtCg00220 and AtCg00270 and AtCg00300 and AtCg00550 and AtCg00560 and AtCg00570 and AtCg00580 and AtCg00690 and AtCg00700 and ATZin9_1G15510 and ATZin9_1G42340 and ATZin9_1G59980 and ATZin9_1G70640 and ATZin9_2G15290 and ATZin9_2G30920 and ATZin9_3G30300 and ATZin9_3G46220 and ATZin9_4G28790) or (ATZin9_CG10140 and ATZin9_CG10440 and ATZin9_CG10540 and ATZin9_CG10550 and AtCg00070 and AtCg00080 and AtCg00220 and AtCg00270 and AtCg00300 and AtCg00550 and AtCg00560 and AtCg00570 and AtCg00580 and AtCg00690 and AtCg00700 and ATZin9_1G15510 and ATZin9_1G42340 and ATZin9_1G59980 and ATZin9_1G70640 and ATZin9_2G15290 and ATZin9_2G30920 and ATZin9_3G30300 and ATZin9_3G46220 and ATZin9_4G28790) or (ATZin9_CG10040 and ATZin9_CG10330 and ATZin9_CG10440 and ATZin9_CG10860 and AtCg00070 and AtCg00080 and AtCg00220 and AtCg00270 and AtCg00300 and AtCg00550 and AtCg00560 and AtCg00570 and AtCg00580 and AtCg00690 and AtCg00700 and ATZin9_1G15510 and ATZin9_1G42340 and ATZin9_1G59980 and ATZin9_1G70640 and ATZin9_2G15290 and ATZin9_2G30920 and ATZin9_3G30300 and ATZin9_3G46220 and ATZin9_4G28790) or (ATZin9_CG10040 and ATZin9_CG10320 and ATZin9_CG10440 and ATZin9_CG10870 and AtCg00070 and AtCg00080 and AtCg00220 and AtCg00270 and AtCg00300 and AtCg00550 and AtCg00560 and AtCg00570 and AtCg00580 and AtCg00690 and AtCg00700 and ATZin9_1G15510 and ATZin9_1G42340 and ATZin9_1G59980 and ATZin9_1G70640 and ATZin9_2G15290 and ATZin9_2G30920 and ATZin9_3G30300 and ATZin9_3G46220 and ATZin9_4G28790) or (ATZin9_CG10040 and ATZin9_CG10200 and ATZin9_CG10550 and ATZin9_CG10860 and AtCg00070 and AtCg00080 and AtCg00220 and AtCg00270 and AtCg00300 and AtCg00550 and AtCg00560 and AtCg00570 and AtCg00580 and AtCg00690 and AtCg00700 and ATZin9_1G15510 and ATZin9_1G42340 and ATZin9_1G59980 and ATZin9_1G70640 and ATZin9_2G15290 and ATZin9_2G30920 and ATZin9_3G30300 and ATZin9_3G46220 and ATZin9_4G28790) or (ATZin9_CG10040 and ATZin9_CG10200 and ATZin9_CG10540 and ATZin9_CG10870 and AtCg00070 and AtCg00080 and AtCg00220 and AtCg00270 and AtCg00300 and AtCg00550 and AtCg00560 and AtCg00570 and AtCg00580 and AtCg00690 and AtCg00700 and ATZin9_1G15510 and ATZin9_1G42340 and ATZin9_1G59980 and ATZin9_1G70640 and ATZin9_2G15290 and ATZin9_2G30920 and ATZin9_3G30300 and ATZin9_3G46220 and ATZin9_4G28790) or (ATZin9_CG10140 and ATZin9_CG10200 and ATZin9_CG10330 and ATZin9_CG10930 and AtCg00070 and AtCg00080 and AtCg00220 and AtCg00270 and AtCg00300 and AtCg00550 and AtCg00560 and AtCg00570 and AtCg00580 and AtCg00690 and AtCg00700 and ATZin9_1G15510 and ATZin9_1G42340 and ATZin9_1G59980 and ATZin9_1G70640 and ATZin9_2G15290 and ATZin9_2G30920 and ATZin9_3G30300 and ATZin9_3G46220 and ATZin9_4G28790) or (ATZin9_CG10140 and ATZin9_CG10200 and ATZin9_CG10320 and ATZin9_CG10940 and AtCg00070 and AtCg00080 and AtCg00220 and AtCg00270 and AtCg00300 and AtCg00550 and AtCg00560 and AtCg00570 and AtCg00580 and AtCg00690 and AtCg00700 and ATZin9_1G15510 and ATZin9_1G42340 and ATZin9_1G59980 and ATZin9_1G70640 and ATZin9_2G15290 and ATZin9_2G30920 and ATZin9_3G30300 and ATZin9_3G46220 and ATZin9_4G28790) or (ATZin9_CG10040 and ATZin9_CG10330 and ATZin9_CG10440 and ATZin9_CG10790 and AtCg00070 and AtCg00080 and AtCg00220 and AtCg00270 and AtCg00300 and AtCg00550 and AtCg00560 and AtCg00570 and AtCg00580 and AtCg00690 and AtCg00700 and ATZin9_1G15510 and ATZin9_1G42340 and ATZin9_1G59980 and ATZin9_1G70640 and ATZin9_2G15290 and ATZin9_2G30920 and ATZin9_3G30300 and ATZin9_3G46220 and ATZin9_4G28790) or (ATZin9_CG10040 and ATZin9_CG10320 and ATZin9_CG10440 and ATZin9_CG10800 and AtCg00070 and AtCg00080 and AtCg00220 and AtCg00270 and AtCg00300 and AtCg00550 and AtCg00560 and AtCg00570 and AtCg00580 and AtCg00690 and AtCg00700 and ATZin9_1G15510 and ATZin9_1G42340 and ATZin9_1G59980 and ATZin9_1G70640 and ATZin9_2G15290 and ATZin9_2G30920 and ATZin9_3G30300 and ATZin9_3G46220 and ATZin9_4G28790) or (ATZin9_CG10040 and ATZin9_CG10200 and ATZin9_CG10550 and ATZin9_CG10790 and AtCg00070 and AtCg00080 and AtCg00220 and AtCg00270 and AtCg00300 and AtCg00550 and AtCg00560 and AtCg00570 and AtCg00580 and AtCg00690 and AtCg00700 and ATZin9_1G15510 and ATZin9_1G42340 and ATZin9_1G59980 and ATZin9_1G70640 and ATZin9_2G15290 and ATZin9_2G30920 and ATZin9_3G30300 and ATZin9_3G46220 and ATZin9_4G28790) or (ATZin9_CG10040 and ATZin9_CG10200 and ATZin9_CG10540 and ATZin9_CG10800 and AtCg00070 and AtCg00080 and AtCg00220 and AtCg00270 and AtCg00300 and AtCg00550 and AtCg00560 and AtCg00570 and AtCg00580 and AtCg00690 and AtCg00700 and ATZin9_1G15510 and ATZin9_1G42340 and ATZin9_1G59980 and ATZin9_1G70640 and ATZin9_2G15290 and ATZin9_2G30920 and ATZin9_3G30300 and ATZin9_3G46220 and ATZin9_4G28790) or (ATZin9_CG10040 and ATZin9_CG10440 and ATZin9_CG10540 and ATZin9_CG10550 and AtCg00070 and AtCg00080 and AtCg00220 and AtCg00270 and AtCg00300 and AtCg00550 and AtCg00560 and AtCg00570 and AtCg00580 and AtCg00690 and AtCg00700 and ATZin9_1G15510 and ATZin9_1G42340 and ATZin9_1G59980 and ATZin9_1G70640 and ATZin9_2G15290 and ATZin9_2G30920 and ATZin9_3G30300 and ATZin9_3G46220 and ATZin9_4G28790) or (ATZin9_CG10140 and ATZin9_CG10200 and ATZin9_CG10330 and ATZin9_CG10860 and AtCg00070 and AtCg00080 and AtCg00220 and AtCg00270 and AtCg00300 and AtCg00550 and AtCg00560 and AtCg00570 and AtCg00580 and AtCg00690 and AtCg00700 and ATZin9_1G15510 and ATZin9_1G42340 and ATZin9_1G59980 and ATZin9_1G70640 and ATZin9_2G15290 and ATZin9_2G30920 and ATZin9_3G30300 and ATZin9_3G46220 and ATZin9_4G28790) or (ATZin9_CG10140 and ATZin9_CG10200 and ATZin9_CG10320 and ATZin9_CG10870 and AtCg00070 and AtCg00080 and AtCg00220 and AtCg00270 and AtCg00300 and AtCg00550 and AtCg00560 and AtCg00570 and AtCg00580 and AtCg00690 and AtCg00700 and ATZin9_1G15510 and ATZin9_1G42340 and ATZin9_1G59980 and ATZin9_1G70640 and ATZin9_2G15290 and ATZin9_2G30920 and ATZin9_3G30300 and ATZin9_3G46220 and ATZin9_4G28790) or (ATZin9_CG10040 and ATZin9_CG10200 and ATZin9_CG10330 and ATZin9_CG10930 and AtCg00070 and AtCg00080 and AtCg00220 and AtCg00270 and AtCg00300 and AtCg00550 and AtCg00560 and AtCg00570 and AtCg00580 and AtCg00690 and AtCg00700 and ATZin9_1G15510 and ATZin9_1G42340 and ATZin9_1G59980 and ATZin9_1G70640 and ATZin9_2G15290 and ATZin9_2G30920 and ATZin9_3G30300 and ATZin9_3G46220 and ATZin9_4G28790) or (ATZin9_CG10040 and ATZin9_CG10200 and ATZin9_CG10320 and ATZin9_CG10940 and AtCg00070 and AtCg00080 and AtCg00220 and AtCg00270 and AtCg00300 and AtCg00550 and AtCg00560 and AtCg00570 and AtCg00580 and AtCg00690 and AtCg00700 and ATZin9_1G15510 and ATZin9_1G42340 and ATZin9_1G59980 and ATZin9_1G70640 and ATZin9_2G15290 and ATZin9_2G30920 and ATZin9_3G30300 and ATZin9_3G46220 and ATZin9_4G28790) or (ATZin9_CG10140 and ATZin9_CG10200 and ATZin9_CG10330 and ATZin9_CG10790 and AtCg00070 and AtCg00080 and AtCg00220 and AtCg00270 and AtCg00300 and AtCg00550 and AtCg00560 and AtCg00570 and AtCg00580 and AtCg00690 and AtCg00700 and ATZin9_1G15510 and ATZin9_1G42340 and ATZin9_1G59980 and ATZin9_1G70640 and ATZin9_2G15290 and ATZin9_2G30920 and ATZin9_3G30300 and ATZin9_3G46220 and ATZin9_4G28790) or (ATZin9_CG10140 and ATZin9_CG10200 and ATZin9_CG10320 and ATZin9_CG10800 and AtCg00070 and AtCg00080 and AtCg00220 and AtCg00270 and AtCg00300 and AtCg00550 and AtCg00560 and AtCg00570 and AtCg00580 and AtCg00690 and AtCg00700 and ATZin9_1G15510 and ATZin9_1G42340 and ATZin9_1G59980 and ATZin9_1G70640 and ATZin9_2G15290 and ATZin9_2G30920 and ATZin9_3G30300 and ATZin9_3G46220 and ATZin9_4G28790) or (ATZin9_CG10140 and ATZin9_CG10330 and ATZin9_CG10440 and ATZin9_CG10540 and AtCg00070 and AtCg00080 and AtCg00220 and AtCg00270 and AtCg00300 and AtCg00550 and AtCg00560 and AtCg00570 and AtCg00580 and AtCg00690 and AtCg00700 and ATZin9_1G15510 and ATZin9_1G42340 and ATZin9_1G59980 and ATZin9_1G70640 and ATZin9_2G15290 and ATZin9_2G30920 and ATZin9_3G30300 and ATZin9_3G46220 and ATZin9_4G28790) or (ATZin9_CG10140 and ATZin9_CG10320 and ATZin9_CG10440 and ATZin9_CG10550 and AtCg00070 and AtCg00080 and AtCg00220 and AtCg00270 and AtCg00300 and AtCg00550 and AtCg00560 and AtCg00570 and AtCg00580 and AtCg00690 and AtCg00700 and ATZin9_1G15510 and ATZin9_1G42340 and ATZin9_1G59980 and ATZin9_1G70640 and ATZin9_2G15290 and ATZin9_2G30920 and ATZin9_3G30300 and ATZin9_3G46220 and ATZin9_4G28790) or (ATZin9_CG10140 and ATZin9_CG10200 and ATZin9_CG10540 and ATZin9_CG10550 and AtCg00070 and AtCg00080 and AtCg00220 and AtCg00270 and AtCg00300 and AtCg00550 and AtCg00560 and AtCg00570 and AtCg00580 and AtCg00690 and AtCg00700 and ATZin9_1G15510 and ATZin9_1G42340 and ATZin9_1G59980 and ATZin9_1G70640 and ATZin9_2G15290 and ATZin9_2G30920 and ATZin9_3G30300 and ATZin9_3G46220 and ATZin9_4G28790) or (ATZin9_CG10040 and ATZin9_CG10200 and ATZin9_CG10330 and ATZin9_CG10860 and AtCg00070 and AtCg00080 and AtCg00220 and AtCg00270 and AtCg00300 and AtCg00550 and AtCg00560 and AtCg00570 and AtCg00580 and AtCg00690 and AtCg00700 and ATZin9_1G15510 and ATZin9_1G42340 and ATZin9_1G59980 and ATZin9_1G70640 and ATZin9_2G15290 and ATZin9_2G30920 and ATZin9_3G30300 and ATZin9_3G46220 and ATZin9_4G28790) or (ATZin9_CG10040 and ATZin9_CG10200 and ATZin9_CG10320 and ATZin9_CG10870 and AtCg00070 and AtCg00080 and AtCg00220 and AtCg00270 and AtCg00300 and AtCg00550 and AtCg00560 and AtCg00570 and AtCg00580 and AtCg00690 and AtCg00700 and ATZin9_1G15510 and ATZin9_1G42340 and ATZin9_1G59980 and ATZin9_1G70640 and ATZin9_2G15290 and ATZin9_2G30920 and ATZin9_3G30300 and ATZin9_3G46220 and ATZin9_4G28790) or (ATZin9_CG10040 and ATZin9_CG10200 and ATZin9_CG10330 and ATZin9_CG10790 and AtCg00070 and AtCg00080 and AtCg00220 and AtCg00270 and AtCg00300 and AtCg00550 and AtCg00560 and AtCg00570 and AtCg00580 and AtCg00690 and AtCg00700 and ATZin9_1G15510 and ATZin9_1G42340 and ATZin9_1G59980 and ATZin9_1G70640 and ATZin9_2G15290 and ATZin9_2G30920 and ATZin9_3G30300 and ATZin9_3G46220 and ATZin9_4G28790) or (ATZin9_CG10040 and ATZin9_CG10200 and ATZin9_CG10320 and ATZin9_CG10800 and AtCg00070 and AtCg00080 and AtCg00220 and AtCg00270 and AtCg00300 and AtCg00550 and AtCg00560 and AtCg00570 and AtCg00580 and AtCg00690 and AtCg00700 and ATZin9_1G15510 and ATZin9_1G42340 and ATZin9_1G59980 and ATZin9_1G70640 and ATZin9_2G15290 and ATZin9_2G30920 and ATZin9_3G30300 and ATZin9_3G46220 and ATZin9_4G28790) or (ATZin9_CG10040 and ATZin9_CG10330 and ATZin9_CG10440 and ATZin9_CG10540 and AtCg00070 and AtCg00080 and AtCg00220 and AtCg00270 and AtCg00300 and AtCg00550 and AtCg00560 and AtCg00570 and AtCg00580 and AtCg00690 and AtCg00700 and ATZin9_1G15510 and ATZin9_1G42340 and ATZin9_1G59980 and ATZin9_1G70640 and ATZin9_2G15290 and ATZin9_2G30920 and ATZin9_3G30300 and ATZin9_3G46220 and ATZin9_4G28790) or (ATZin9_CG10040 and ATZin9_CG10320 and ATZin9_CG10440 and ATZin9_CG10550 and AtCg00070 and AtCg00080 and AtCg00220 and AtCg00270 and AtCg00300 and AtCg00550 and AtCg00560 and AtCg00570 and AtCg00580 and AtCg00690 and AtCg00700 and ATZin9_1G15510 and ATZin9_1G42340 and ATZin9_1G59980 and ATZin9_1G70640 and ATZin9_2G15290 and ATZin9_2G30920 and ATZin9_3G30300 and ATZin9_3G46220 and ATZin9_4G28790) or (ATZin9_CG10040 and ATZin9_CG10200 and ATZin9_CG10540 and ATZin9_CG10550 and AtCg00070 and AtCg00080 and AtCg00220 and AtCg00270 and AtCg00300 and AtCg00550 and AtCg00560 and AtCg00570 and AtCg00580 and AtCg00690 and AtCg00700 and ATZin9_1G15510 and ATZin9_1G42340 and ATZin9_1G59980 and ATZin9_1G70640 and ATZin9_2G15290 and ATZin9_2G30920 and ATZin9_3G30300 and ATZin9_3G46220 and ATZin9_4G28790) or (ATZin9_CG10140 and ATZin9_CG10320 and ATZin9_CG10330 and ATZin9_CG10440 and AtCg00070 and AtCg00080 and AtCg00220 and AtCg00270 and AtCg00300 and AtCg00550 and AtCg00560 and AtCg00570 and AtCg00580 and AtCg00690 and AtCg00700 and ATZin9_1G15510 and ATZin9_1G42340 and ATZin9_1G59980 and ATZin9_1G70640 and ATZin9_2G15290 and ATZin9_2G30920 and ATZin9_3G30300 and ATZin9_3G46220 and ATZin9_4G28790) or (ATZin9_CG10140 and ATZin9_CG10200 and ATZin9_CG10330 and ATZin9_CG10540 and AtCg00070 and AtCg00080 and AtCg00220 and AtCg00270 and AtCg00300 and AtCg00550 and AtCg00560 and AtCg00570 and AtCg00580 and AtCg00690 and AtCg00700 and ATZin9_1G15510 and ATZin9_1G42340 and ATZin9_1G59980 and ATZin9_1G70640 and ATZin9_2G15290 and ATZin9_2G30920 and ATZin9_3G30300 and ATZin9_3G46220 and ATZin9_4G28790) or (ATZin9_CG10140 and ATZin9_CG10200 and ATZin9_CG10320 and ATZin9_CG10550 and AtCg00070 and AtCg00080 and AtCg00220 and AtCg00270 and AtCg00300 and AtCg00550 and AtCg00560 and AtCg00570 and AtCg00580 and AtCg00690 and AtCg00700 and ATZin9_1G15510 and ATZin9_1G42340 and ATZin9_1G59980 and ATZin9_1G70640 and ATZin9_2G15290 and ATZin9_2G30920 and ATZin9_3G30300 and ATZin9_3G46220 and ATZin9_4G28790) or (ATZin9_CG10040 and ATZin9_CG10320 and ATZin9_CG10330 and ATZin9_CG10440 and AtCg00070 and AtCg00080 and AtCg00220 and AtCg00270 and AtCg00300 and AtCg00550 and AtCg00560 and AtCg00570 and AtCg00580 and AtCg00690 and AtCg00700 and ATZin9_1G15510 and ATZin9_1G42340 and ATZin9_1G59980 and ATZin9_1G70640 and ATZin9_2G15290 and ATZin9_2G30920 and ATZin9_3G30300 and ATZin9_3G46220 and ATZin9_4G28790) or (ATZin9_CG10040 and ATZin9_CG10200 and ATZin9_CG10330 and ATZin9_CG10540 and AtCg00070 and AtCg00080 and AtCg00220 and AtCg00270 and AtCg00300 and AtCg00550 and AtCg00560 and AtCg00570 and AtCg00580 and AtCg00690 and AtCg00700 and ATZin9_1G15510 and ATZin9_1G42340 and ATZin9_1G59980 and ATZin9_1G70640 and ATZin9_2G15290 and ATZin9_2G30920 and ATZin9_3G30300 and ATZin9_3G46220 and ATZin9_4G28790) or